Lreu_LR17 (Lactobacillus_reuteri_MM41A_GEM): Folate Metabolism
Organism: Limosilactobacillus reuteri
11 reactions and 15 genes.
The model file names no subsystems; reactions are grouped by the subsystem or pathway that their identifiers have in BiGG, VMH, KEGG or MetaCyc, so a group may be only a fragment of its pathway.

reaction | equation | compartment | EC | gene rule | PMID
dihydrofolate reductase | 7,8-Dihydrofolate + NADP+ ⇌ Folate + H+ + NADPH | cytosol | - | DKZ25_04105 | -
Formate-tetrahydrofolate ligase | ATP + Formate + 5,6,7,8-Tetrahydrofolate → 10-Formyltetrahydrofolate + ADP + Phosphate | cytosol | 6.3.4.3 | DKZ25_06440 | -
Methenyltetrahydrofolate cyclohydrolase | H2O + 5,10-Methenyltetrahydrofolate ⇌ 10-Formyltetrahydrofolate + H+ | cytosol | 3.5.4.9 | DKZ25_01435 | -
Glycine Cleavage System | Glycine + NAD+ + 5,6,7,8-Tetrahydrofolate → CO2 + 5,10-Methylenetetrahydrofolate + NADH + Ammonium | cytosol | 1.4.4.2, 1.8.1.4, 2.1.2.10 | DKZ25_02955 and b2904_missing and b2903_missing and b2905_missing | -
Methylenetetrahydrofolate dehydrogenase (NADP) | 5,10-Methylenetetrahydrofolate + NADP+ ⇌ 5,10-Methenyltetrahydrofolate + NADPH | cytosol | 1.5.1.5 | DKZ25_01435 | -
Tetrahydrofolate aminomethyltransferase | H2O + 5,10-Methenyltetrahydrofolate → 5-Formyltetrahydrofolate + H+ | cytosol | 2.1.2.10 | DKZ25_06925 | -
5 formyltetrahydrofolate cyclo ligase | 5-Formyltetrahydrofolate + ATP → ADP + 5,10-Methenyltetrahydrofolate + Phosphate | cytosol | 6.3.3.2 | DKZ25_01000 or DKZ25_01525 | -
2-amino-4-hydroxy-6-hydroxymethyldihydropteridine diphosphokinase | 2 Amino 4 hydroxy 6 hydroxymethyl 7 8 dihydropteridine + ATP → 2 Amino 4 hydroxy 6 hydroxymethyl 7 8 dihydropteridine diphosphate + AMP + H+ | cytosol | - | DKZ25_07840 or DKZ25_07845 | -
Dihydropteroate synthase | 2 Amino 4 hydroxy 6 hydroxymethyl 7 8 dihydropteridine diphosphate + 4-Aminobenzoate → Dihydropteroate + Diphosphate | cytosol | 2.5.1.15 | DKZ25_07825 | -
TetrahydrofolateL glutamate gamma ligase  ADP forming | ATP + L-Glutamate + 5,6,7,8-Tetrahydrofolate ⇌ ADP + H+ + Phosphate + Tetrahydrofolyl Glu 2 | cytosol | 6.3.2.17 | DKZ25_07835 or DKZ25_05185 | -
Unk 49 | 2-Amino-4-hydroxy-6-(erythro-1,2,3-trihydroxypropyl)dihydropteridine triphosphate [cytosol] + 2 H2O [cytosol] → Dihydroneopterin [default] + H+ [cytosol] + Phosphate [cytosol] + Diphosphate [cytosol] | several | - | - | -

Genes: DKZ25_04105, DKZ25_07825, DKZ25_01000, DKZ25_01525, DKZ25_06440, DKZ25_02955, b2904_missing, b2903_missing, b2905_missing, DKZ25_07840, DKZ25_07845, DKZ25_01435, DKZ25_06925, DKZ25_07835, DKZ25_05185